ecoli_k12 (kshitijtandon/fisabio-gapseq-workshop): testosterone and androsterone degradation to androstendione
Organism: an organism or community that the file does not name
27 reactions and 2 genes.

1. Testosterone:NAD+ 17-oxidoreductase (rxn01336_c0), EC 1.1.1.51
   NAD + Testosterone <=> H+ + NADH + Androstenedione  (cytosol)
   Genes: NP_415389.2

2. Testosterone:NADP+ 17-oxidoreductase (rxn01338_c0), EC 1.1.1.51
   NADP + Testosterone <=> H+ + NADPH + Androstenedione  (cytosol)
   Genes: NP_415389.2

3. Estradiol-17beta:NAD+ 17-oxidoreductase (rxn01692_c0), EC 1.1.1.51
   NAD + Estradiol <=> H+ + NADH + Estrone  (cytosol)
   Genes: NP_415389.2

4. Estradiol-17beta:NADP+ 17-oxidoreductase (rxn01693_c0), EC 1.1.1.51
   NADP + Estradiol <=> H+ + NADPH + Estrone  (cytosol)
   Genes: NP_415389.2

5. Androsterone:NAD+ oxidoreductase (rxn01793_c0), EC 1.1.1.357, 1.1.1.213, 1.1.1.209, 1.1.1.50
   NAD + Androsterone <=> H+ + NADH + Androstanedione  (cytosol)
   Genes: NP_414743.1

6. Androsterone:NADP+ oxidoreductase (rxn01794_c0), EC 1.1.1.357, 1.1.1.213, 1.1.1.209, 1.1.1.50
   NADP + Androsterone <=> H+ + NADPH + Androstanedione  (cytosol)
   Genes: NP_414743.1

7. Androst-5-ene-3beta,17beta-diol:NAD+ oxidoreductase (rxn02446_c0), EC 1.1.1.51
   NAD + Androstenediol <=> H+ + NADH + DHA  (cytosol)
   Genes: NP_415389.2

8. Androst-5-ene-3beta,17beta-diol:NADP+ oxidoreductase (rxn02447_c0), EC 1.1.1.51
   NADP + Androstenediol <=> H+ + NADPH + DHA  (cytosol)
   Genes: NP_415389.2

9. 3alpha-Hydroxy-5beta-androstan-17-one:NAD+ oxidoreductase (B-specific) (rxn03000_c0), EC 1.1.1.357, 1.1.1.213, 1.1.1.209, 1.1.1.50
   NAD + Etiocholan-3alpha-ol-17-one <=> H+ + NADH + 5beta-Androstane-3,17-dione  (cytosol)
   Genes: NP_414743.1

10. 3alpha-Hydroxy-5beta-androstan-17-one:NADP+ oxidoreductase (B-specific) (rxn03001_c0), EC 1.1.1.357, 1.1.1.213, 1.1.1.209, 1.1.1.50
   NADP + Etiocholan-3alpha-ol-17-one <=> H+ + NADPH + 5beta-Androstane-3,17-dione  (cytosol)
   Genes: NP_414743.1

11. 3alpha,7alpha-Dihydroxy-5beta-cholestane:NAD+ oxidoreductase (B-specific) (rxn03292_c0), EC 1.1.1.357, 1.1.1.213, 1.1.1.209, 1.1.1.50
   NAD + 5beta-Cholestane-3alpha,7alpha-diol <=> H+ + NADH + 7alpha-Hydroxy-5beta-cholestan-3-one  (cytosol)
   Genes: NP_414743.1

12. 3alpha,7alpha-Dihydroxy-5beta-cholestane:NADP+ oxidoreductase (B-specific) (rxn03293_c0), EC 1.1.1.357, 1.1.1.213, 1.1.1.209, 1.1.1.50
   NADP + 5beta-Cholestane-3alpha,7alpha-diol <=> H+ + NADPH + 7alpha-Hydroxy-5beta-cholestan-3-one  (cytosol)
   Genes: NP_414743.1

13. 3alpha,7alpha,12alpha-Trihydroxy-5beta-cholestane:NAD+ oxidoreductase (B-specific) (rxn03295_c0), EC 1.1.1.357, 1.1.1.213, 1.1.1.209, 1.1.1.50
   NAD + 3alpha,7alpha,12alpha-Trihydroxycoprostane <=> H+ + NADH + 7alpha,12alpha-Dihydroxy-5beta-cholestan-3-one  (cytosol)
   Genes: NP_414743.1

14. 3alpha,7alpha,12alpha-Trihydroxy-5beta-cholestane:NADP+ oxidoreductase (B-specific) (rxn03296_c0), EC 1.1.1.357, 1.1.1.213, 1.1.1.209, 1.1.1.50
   NADP + 3alpha,7alpha,12alpha-Trihydroxycoprostane <=> H+ + NADPH + 7alpha,12alpha-Dihydroxy-5beta-cholestan-3-one  (cytosol)
   Genes: NP_414743.1

15. Urocortisol:NAD+ oxidoreductase (B-specific) (rxn03302_c0), EC 1.1.1.357, 1.1.1.213, 1.1.1.209, 1.1.1.50
   NAD + Urocortisol <=> H+ + NADH + 5beta-Pregnane-11beta,17alpha,21-triol-3,20-dione  (cytosol)
   Genes: NP_414743.1

16. Urocortisol:NADP+ oxidoreductase (B-specific) (rxn03303_c0), EC 1.1.1.357, 1.1.1.213, 1.1.1.209, 1.1.1.50
   NADP + Urocortisol <=> H+ + NADPH + 5beta-Pregnane-11beta,17alpha,21-triol-3,20-dione  (cytosol)
   Genes: NP_414743.1

17. 3alpha,11beta,21-Trihydroxy-20-oxo-5beta-pregnan-18-al:NAD+ oxidoreductase (B-specific) (rxn03305_c0), EC 1.1.1.357, 1.1.1.213, 1.1.1.209, 1.1.1.50
   NAD + 3alpha,11beta,21-Trihydroxy-20-oxo-5beta-pregnan-18-al <=> H+ + NADH + 11beta,21-Dihydroxy-3,20-oxo-5beta-pregnan-18-al  (cytosol)
   Genes: NP_414743.1

18. 3alpha,11beta,21-Trihydroxy-20-oxo-5beta-pregnan-18-al:NADP+ oxidoreductase (B-specific) (rxn03306_c0), EC 1.1.1.357, 1.1.1.213, 1.1.1.209, 1.1.1.50
   NADP + 3alpha,11beta,21-Trihydroxy-20-oxo-5beta-pregnan-18-al <=> H+ + NADPH + 11beta,21-Dihydroxy-3,20-oxo-5beta-pregnan-18-al  (cytosol)
   Genes: NP_414743.1

19. Tetrahydrocorticosterone:NAD+ oxidoreductase (B-specific) (rxn03307_c0), EC 1.1.1.357, 1.1.1.213, 1.1.1.209, 1.1.1.50
   NAD + Tetrahydrocorticosterone <=> H+ + NADH + 5beta-Pregnane-11beta,21-diol-3,20-dione  (cytosol)
   Genes: NP_414743.1

20. Tetrahydrocorticosterone:NADP+ oxidoreductase (B-specific) (rxn03308_c0), EC 1.1.1.357, 1.1.1.213, 1.1.1.209, 1.1.1.50
   NADP + Tetrahydrocorticosterone <=> H+ + NADPH + 5beta-Pregnane-11beta,21-diol-3,20-dione  (cytosol)
   Genes: NP_414743.1

21. 3alpha,21-Dihydroxy-5beta-pregnane-11,20-dione:NAD+ oxidoreductase (B-specific) (rxn03311_c0), EC 1.1.1.357, 1.1.1.213, 1.1.1.209, 1.1.1.50
   NAD + 5beta-Pregnane-3alpha,21-diol-11,20-dione <=> H+ + NADH + 21-Hydroxy-5beta-pregnane-3,11,20-trione  (cytosol)
   Genes: NP_414743.1

22. 3alpha,21-Dihydroxy-5beta-pregnane-11,20-dione:NADP+ oxidoreductase (B-specific) (rxn03312_c0), EC 1.1.1.357, 1.1.1.213, 1.1.1.209, 1.1.1.50
   NADP + 5beta-Pregnane-3alpha,21-diol-11,20-dione <=> H+ + NADPH + 21-Hydroxy-5beta-pregnane-3,11,20-trione  (cytosol)
   Genes: NP_414743.1

23. 3alpha-Hydroxy-5beta-pregnane-20-one:NAD+ oxidoreductase (B-specific) (rxn03314_c0), EC 1.1.1.357, 1.1.1.213, 1.1.1.209, 1.1.1.50
   NAD + 3alpha-Hydroxy-5beta-pregnane-20-one <=> H+ + NADH + 5beta-Pregnane-3,20-dione  (cytosol)
   Genes: NP_414743.1

24. 3alpha-Hydroxy-5beta-pregnane-20-one:NADP+ oxidoreductase (B-specific) (rxn03315_c0), EC 1.1.1.357, 1.1.1.213, 1.1.1.209, 1.1.1.50
   NADP + 3alpha-Hydroxy-5beta-pregnane-20-one <=> H+ + NADPH + 5beta-Pregnane-3,20-dione  (cytosol)
   Genes: NP_414743.1

25. Androstan-3alpha,17beta-diol:NADP+ oxidoreductase (rxn14041_c0), EC 1.1.1.357, 1.1.1.213, 1.1.1.209, 1.1.1.50
   H+ + NADPH + Androstanolone <=> NADP + Androstan-3alpha,17beta-diol  (cytosol)
   Genes: NP_414743.1

26. Urocortisone:NAD+ oxidoreductase (B-specific) (rxn03299_c0), EC 1.1.1.357, 1.1.1.213, 1.1.1.209, 1.1.1.50
   NAD + Urocortisone <=> H+ + NADH + 4,5beta-Dihydrocortisone  (cytosol)
   Genes: NP_414743.1

27. Urocortisone:NADP+ oxidoreductase (B-specific) (rxn03300_c0), EC 1.1.1.357, 1.1.1.213, 1.1.1.209, 1.1.1.50
   H+ + NADPH + 4,5beta-Dihydrocortisone <=> NADP + Urocortisone  (cytosol)
   Genes: NP_414743.1